# Biosynthesis of amino acids - Geminocystis sp. NIES-3709
KEGG pathway gen01230
Organism: Geminocystis sp. NIES-3709 (Prokaryotes > Bacteria > Cyanobacteriota > Geminocystis)
Projected from a reference pathway through KEGG orthologs, so not all of it need apply to this organism.
Class: Pathway map

[Valine/isoleucine biosynthesis, pyruvate => valine / 2-oxobutanoate => isoleucine (module M00019, complete in this genome)]
1) Pyruvate => (S)-2-Acetolactate. (S)-2-Acetolactate + CO2 <=> 2 Pyruvate (R00226, EC 2.2.1.6). Catalysed by acetolactate synthase I/II/III large subunit: GM3709_615, GM3709_799; acetolactate synthase I/III small subunit: GM3709_622.
2) (S)-2-Acetolactate <=> 3-Hydroxy-3-methyl-2-oxobutanoic acid (R05071, EC 1.1.1.86). Catalysed by ketol-acid reductoisomerase: GM3709_3027.
3) 3-Hydroxy-3-methyl-2-oxobutanoic acid => (R)-2,3-Dihydroxy-3-methylbutanoate. (R)-2,3-Dihydroxy-3-methylbutanoate + NADP+ <=> 3-Hydroxy-3-methyl-2-oxobutanoic acid + NADPH + H+ (R04440, EC 1.1.1.86). Catalysed by ketol-acid reductoisomerase: GM3709_3027.
  Alternative to steps 2-3: (S)-2-Acetolactate => (R)-2,3-Dihydroxy-3-methylbutanoate. (R)-2,3-Dihydroxy-3-methylbutanoate + NADP+ <=> (S)-2-Acetolactate + NADPH + H+ (R04439, EC 1.1.1.86). Catalysed by ketol-acid reductoisomerase: GM3709_3027.
4) (R)-2,3-Dihydroxy-3-methylbutanoate => 3-Methyl-2-oxobutanoic acid. (R)-2,3-Dihydroxy-3-methylbutanoate <=> 3-Methyl-2-oxobutanoic acid + H2O (R04441, EC 4.2.1.9). Catalysed by dihydroxy-acid dehydratase: GM3709_3197.
5) 3-Methyl-2-oxobutanoic acid <=> L-Valine. L-Valine + 2-Oxoglutarate <=> 3-Methyl-2-oxobutanoic acid + L-Glutamate (R01214, EC 2.6.1.42). Catalysed by branched-chain amino acid aminotransferase: GM3709_1769.
6) New starting compound: 2-Oxobutanoate => (S)-2-Aceto-2-hydroxybutanoate. Pyruvate + 2-Oxobutanoate <=> (S)-2-Aceto-2-hydroxybutanoate + CO2 (R08648, EC 2.2.1.6). Catalysed by acetolactate synthase I/II/III large subunit: GM3709_615, GM3709_799; acetolactate synthase I/III small subunit: GM3709_622.
7) (S)-2-Aceto-2-hydroxybutanoate <=> (R)-3-Hydroxy-3-methyl-2-oxopentanoate (R05069, EC 1.1.1.86). Catalysed by ketol-acid reductoisomerase: GM3709_3027.
8) (R)-3-Hydroxy-3-methyl-2-oxopentanoate => (R)-2,3-Dihydroxy-3-methylpentanoate. (R)-2,3-Dihydroxy-3-methylpentanoate + NADP+ <=> (R)-3-Hydroxy-3-methyl-2-oxopentanoate + NADPH + H+ (R05068, EC 1.1.1.86). Catalysed by ketol-acid reductoisomerase: GM3709_3027.
9) (R)-2,3-Dihydroxy-3-methylpentanoate => (S)-3-Methyl-2-oxopentanoic acid. (R)-2,3-Dihydroxy-3-methylpentanoate <=> (S)-3-Methyl-2-oxopentanoic acid + H2O (R05070, EC 4.2.1.9). Catalysed by dihydroxy-acid dehydratase: GM3709_3197.
10) (S)-3-Methyl-2-oxopentanoic acid <=> L-Isoleucine. L-Isoleucine + 2-Oxoglutarate <=> (S)-3-Methyl-2-oxopentanoic acid + L-Glutamate (R02199, EC 2.6.1.42). Catalysed by branched-chain amino acid aminotransferase: GM3709_1769.

[Lysine biosynthesis, DAP aminotransferase pathway, aspartate => lysine (module M00527, complete in this genome)]
1) L-Aspartate => 4-Phospho-L-aspartate. ATP + L-Aspartate <=> ADP + 4-Phospho-L-aspartate (R00480, EC 2.7.2.4). Catalysed by aspartate kinase: GM3709_2623.
2) 4-Phospho-L-aspartate => L-Aspartate 4-semialdehyde. L-Aspartate 4-semialdehyde + Orthophosphate + NADP+ <=> 4-Phospho-L-aspartate + NADPH + H+ (R02291, EC 1.2.1.11). Catalysed by aspartate-semialdehyde dehydrogenase: GM3709_491.
3) L-Aspartate 4-semialdehyde => (2S,4S)-4-Hydroxy-2,3,4,5-tetrahydrodipicolinate. L-Aspartate 4-semialdehyde + Pyruvate <=> (2S,4S)-4-Hydroxy-2,3,4,5-tetrahydrodipicolinate + H2O (R10147, EC 4.3.3.7). Catalysed by 4-hydroxy-tetrahydrodipicolinate synthase: GM3709_492.
4) (2S,4S)-4-Hydroxy-2,3,4,5-tetrahydrodipicolinate => 2,3,4,5-Tetrahydrodipicolinate. 2,3,4,5-Tetrahydrodipicolinate + NAD+ + H2O <=> (2S,4S)-4-Hydroxy-2,3,4,5-tetrahydrodipicolinate + NADH + H+ (R04198, EC 1.17.1.8). Catalysed by 4-hydroxy-tetrahydrodipicolinate reductase: GM3709_1087. Alternatively: 2,3,4,5-Tetrahydrodipicolinate + NADP+ + H2O <=> (2S,4S)-4-Hydroxy-2,3,4,5-tetrahydrodipicolinate + NADPH + H+ (R04199, EC 1.17.1.8). Catalysed by 4-hydroxy-tetrahydrodipicolinate reductase: GM3709_1087.
5) 2,3,4,5-Tetrahydrodipicolinate => LL-2,6-Diaminoheptanedioate. LL-2,6-Diaminoheptanedioate + 2-Oxoglutarate <=> 2,3,4,5-Tetrahydrodipicolinate + L-Glutamate + H2O (R07613, EC 2.6.1.83). Catalysed by LL-diaminopimelate aminotransferase: GM3709_2714, GM3709_3154.
6) LL-2,6-Diaminoheptanedioate <=> meso-2,6-Diaminoheptanedioate (R02735, EC 5.1.1.7). Catalysed by diaminopimelate epimerase: GM3709_795.
7) meso-2,6-Diaminoheptanedioate => L-Lysine. meso-2,6-Diaminoheptanedioate <=> L-Lysine + CO2 (R00451, EC 4.1.1.20). Catalysed by diaminopimelate decarboxylase: GM3709_397.

[Glycolysis, core module involving three-carbon compounds (module M00002, complete in this genome)]
1) Glycerone phosphate <=> D-Glyceraldehyde 3-phosphate. D-Glyceraldehyde 3-phosphate <=> Glycerone phosphate (R01015, EC 5.3.1.1). Catalysed by triosephosphate isomerase (TIM): GM3709_409.
2) D-Glyceraldehyde 3-phosphate <=> 3-Phospho-D-glyceroyl phosphate. D-Glyceraldehyde 3-phosphate + Orthophosphate + NAD+ <=> 3-Phospho-D-glyceroyl phosphate + NADH + H+ (R01061, EC 1.2.1.12, 1.2.1.59). Catalysed by glyceraldehyde 3-phosphate dehydrogenase (phosphorylating): GM3709_2495; glyceraldehyde-3-phosphate dehydrogenase (NAD(P)+) (phosphorylating): GM3709_2641. Alternatively: D-Glyceraldehyde 3-phosphate + Orthophosphate + NADP+ <=> 3-Phospho-D-glyceroyl phosphate + NADPH + H+ (R01063, EC 1.2.1.59). Catalysed by glyceraldehyde-3-phosphate dehydrogenase (NAD(P)+) (phosphorylating): GM3709_2641.
3) 3-Phospho-D-glyceroyl phosphate <=> 3-Phospho-D-glycerate. ATP + 3-Phospho-D-glycerate <=> ADP + 3-Phospho-D-glyceroyl phosphate (R01512, EC 2.7.2.3). Catalysed by phosphoglycerate kinase: GM3709_2214.
4) 3-Phospho-D-glycerate <=> 2-Phospho-D-glycerate. 2-Phospho-D-glycerate <=> 3-Phospho-D-glycerate (R01518, EC 5.4.2.12). Catalysed by 2,3-bisphosphoglycerate-independent phosphoglycerate mutase: GM3709_620.
5) 2-Phospho-D-glycerate <=> Phosphoenolpyruvate. 2-Phospho-D-glycerate <=> Phosphoenolpyruvate + H2O (R00658, EC 4.2.1.11). Catalysed by enolase 1/2/3: GM3709_2588.
6) Phosphoenolpyruvate => Pyruvate. ATP + Pyruvate <=> ADP + Phosphoenolpyruvate (R00200, EC 2.7.1.40). Catalysed by pyruvate kinase: GM3709_3046.

[Tryptophan biosynthesis, chorismate => tryptophan (module M00023, complete in this genome)]
1) Chorismate => Anthranilate. Chorismate + Ammonia <=> Anthranilate + Pyruvate + H2O (R00985, EC 4.1.3.27). Catalysed by anthranilate synthase component I: GM3709_3552; anthranilate synthase component II: GM3709_572. Alternatively: Chorismate + L-Glutamine <=> Anthranilate + Pyruvate + L-Glutamate (R00986, EC 4.1.3.27). Catalysed by anthranilate synthase component I: GM3709_3552; anthranilate synthase component II: GM3709_572.
2) Anthranilate => N-(5-Phospho-D-ribosyl)anthranilate. N-(5-Phospho-D-ribosyl)anthranilate + Diphosphate <=> Anthranilate + 5-Phospho-alpha-D-ribose 1-diphosphate (R01073, EC 2.4.2.18). Catalysed by anthranilate phosphoribosyltransferase: GM3709_2654.
3) N-(5-Phospho-D-ribosyl)anthranilate <=> 1-(2-Carboxyphenylamino)-1-deoxy-D-ribulose 5-phosphate (R03509, EC 5.3.1.24). Catalysed by phosphoribosylanthranilate isomerase: GM3709_3672.
4) 1-(2-Carboxyphenylamino)-1-deoxy-D-ribulose 5-phosphate => Indoleglycerol phosphate. 1-(2-Carboxyphenylamino)-1-deoxy-D-ribulose 5-phosphate <=> Indoleglycerol phosphate + CO2 + H2O (R03508, EC 4.1.1.48). Catalysed by indole-3-glycerol phosphate synthase: GM3709_3411.
5) Indoleglycerol phosphate => L-Tryptophan. L-Serine + Indoleglycerol phosphate <=> L-Tryptophan + D-Glyceraldehyde 3-phosphate + H2O (R02722, EC 4.2.1.20). Catalysed by tryptophan synthase alpha chain: GM3709_1846; tryptophan synthase beta chain: GM3709_474.

[Threonine biosynthesis, aspartate => homoserine => threonine (module M00018, complete in this genome)]
1) L-Aspartate => 4-Phospho-L-aspartate. Reaction R00480 (GM3709_2623), as in step 1 of module M00527.
2) 4-Phospho-L-aspartate => L-Aspartate 4-semialdehyde. Reaction R02291 (GM3709_491), as in step 2 of module M00527.
3) L-Aspartate 4-semialdehyde => L-Homoserine. L-Homoserine + NAD+ <=> L-Aspartate 4-semialdehyde + NADH + H+ (R01773, EC 1.1.1.3). Catalysed by homoserine dehydrogenase: GM3709_1070. Alternatively: L-Homoserine + NADP+ <=> L-Aspartate 4-semialdehyde + NADPH + H+ (R01775, EC 1.1.1.3). Catalysed by homoserine dehydrogenase: GM3709_1070.
4) L-Homoserine => O-Phospho-L-homoserine. ATP + L-Homoserine <=> ADP + O-Phospho-L-homoserine (R01771, EC 2.7.1.39). Catalysed by homoserine kinase: GM3709_3079.
5) O-Phospho-L-homoserine => L-Threonine. O-Phospho-L-homoserine + H2O <=> L-Threonine + Orthophosphate (R01466, EC 4.2.3.1). Catalysed by threonine synthase: GM3709_2563, GM3709_3579.

[Ornithine biosynthesis, glutamate => ornithine (module M00028, complete in this genome)]
1) L-Glutamate => N-Acetyl-L-glutamate. Acetyl-CoA + L-Glutamate <=> CoA + N-Acetyl-L-glutamate (R00259, EC 2.3.1.1). Catalysed by glutamate N-acetyltransferase / amino-acid N-acetyltransferase: GM3709_3347.
2) N-Acetyl-L-glutamate => N-Acetyl-L-glutamate 5-phosphate. ATP + N-Acetyl-L-glutamate <=> ADP + N-Acetyl-L-glutamate 5-phosphate (R02649, EC 2.7.2.8). Catalysed by acetylglutamate kinase: GM3709_1890.
3) N-Acetyl-L-glutamate 5-phosphate => N-Acetyl-L-glutamate 5-semialdehyde. N-Acetyl-L-glutamate 5-semialdehyde + Orthophosphate + NADP+ <=> N-Acetyl-L-glutamate 5-phosphate + NADPH + H+ (R03443, EC 1.2.1.38). Catalysed by N-acetyl-gamma-glutamyl-phosphate reductase: GM3709_1824.
4) N-Acetyl-L-glutamate 5-semialdehyde => N-Acetylornithine. N-Acetylornithine + 2-Oxoglutarate <=> N-Acetyl-L-glutamate 5-semialdehyde + L-Glutamate (R02283, EC 2.6.1.11). Catalysed by acetylornithine/N-succinyldiaminopimelate aminotransferase: GM3709_2833.
5) N-Acetylornithine => L-Ornithine. N-Acetylornithine + L-Glutamate <=> L-Ornithine + N-Acetyl-L-glutamate (R02282, EC 2.3.1.35). Catalysed by glutamate N-acetyltransferase / amino-acid N-acetyltransferase: GM3709_3347.

[Pentose phosphate pathway, non-oxidative phase, fructose-6P => ribose-5P (module M00007, complete in this genome)]
1) D-Fructose 6-phosphate + D-Glyceraldehyde 3-phosphate <=> D-Erythrose 4-phosphate + D-Xylulose 5-phosphate (R01067, EC 2.2.1.1). Catalysed by transketolase: GM3709_2904.
2) D-Erythrose 4-phosphate + D-Fructose 6-phosphate <=> Sedoheptulose 7-phosphate + D-Glyceraldehyde 3-phosphate. Sedoheptulose 7-phosphate + D-Glyceraldehyde 3-phosphate <=> D-Erythrose 4-phosphate + D-Fructose 6-phosphate (R08575, EC 2.2.1.2). Catalysed by transaldolase: GM3709_844.
3) Sedoheptulose 7-phosphate + D-Glyceraldehyde 3-phosphate <=> D-Ribose 5-phosphate + D-Xylulose 5-phosphate (R01641, EC 2.2.1.1). Catalysed by transketolase: GM3709_2904.
4) D-Xylulose 5-phosphate <=> D-Ribulose 5-phosphate. D-Ribulose 5-phosphate <=> D-Xylulose 5-phosphate (R01529, EC 5.1.3.1). Catalysed by ribulose-phosphate 3-epimerase: GM3709_1223.
5) D-Ribulose 5-phosphate <=> D-Ribose 5-phosphate. D-Ribose 5-phosphate <=> D-Ribulose 5-phosphate (R01056, EC 5.3.1.6). Catalysed by ribose 5-phosphate isomerase A: GM3709_1939.

[Citrate cycle, first carbon oxidation, oxaloacetate => 2-oxoglutarate (module M00010, complete in this genome)]
1) Oxaloacetate + Acetyl-CoA => Citrate. Citrate + CoA <=> Acetyl-CoA + H2O + Oxaloacetate (R00351, EC 2.3.3.1, 2.3.3.5). Catalysed by citrate synthase: GM3709_2410.
2) Citrate => Isocitrate. Citrate <=> cis-Aconitate + H2O (R01325, EC 4.2.1.3). Catalysed by aconitate hydratase 2 / 2-methylisocitrate dehydratase: GM3709_3381. Then: Isocitrate <=> cis-Aconitate + H2O (R01900, EC 4.2.1.3). Catalysed by aconitate hydratase 2 / 2-methylisocitrate dehydratase: GM3709_3381. Alternatively: Citrate <=> Isocitrate (R01324, EC 4.2.1.3). Catalysed by aconitate hydratase 2 / 2-methylisocitrate dehydratase: GM3709_3381.
3) Isocitrate => 2-Oxoglutarate. Isocitrate + NADP+ <=> Oxalosuccinate + NADPH + H+ (R01899, EC 1.1.1.42). Catalysed by isocitrate dehydrogenase: GM3709_2783. Then: Oxalosuccinate <=> 2-Oxoglutarate + CO2 (R00268, EC 1.1.1.42). Catalysed by isocitrate dehydrogenase: GM3709_2783. Alternatively: Isocitrate + NADP+ <=> 2-Oxoglutarate + CO2 + NADPH + H+ (R00267, EC 1.1.1.42). Catalysed by isocitrate dehydrogenase: GM3709_2783.

[Proline biosynthesis, glutamate => proline (module M00015, complete in this genome)]
1) L-Glutamate => L-Glutamyl 5-phosphate. ATP + L-Glutamate <=> ADP + L-Glutamyl 5-phosphate (R00239, EC 2.7.2.11). Catalysed by glutamate 5-kinase: GM3709_1763.
2) L-Glutamyl 5-phosphate => L-Glutamate 5-semialdehyde. L-Glutamate 5-semialdehyde + Orthophosphate + NADP+ <=> L-Glutamyl 5-phosphate + NADPH + H+ (R03313, EC 1.2.1.41). Catalysed by glutamate-5-semialdehyde dehydrogenase: GM3709_1857, GM3709_959.
3) L-Glutamate 5-semialdehyde => (S)-1-Pyrroline-5-carboxylate. L-Glutamate 5-semialdehyde <=> (S)-1-Pyrroline-5-carboxylate + H2O (R03314). Non-enzymatic.
4) (S)-1-Pyrroline-5-carboxylate => L-Proline. L-Proline + NADP+ <=> (S)-1-Pyrroline-5-carboxylate + NADPH + H+ (R01251, EC 1.5.1.2). Catalysed by pyrroline-5-carboxylate reductase: GM3709_3473.

[Arginine biosynthesis, ornithine => arginine (module M00844, complete in this genome)]
1) Carbamoyl phosphate + L-Ornithine => L-Citrulline. Carbamoyl phosphate + L-Ornithine <=> Orthophosphate + L-Citrulline (R01398, EC 2.1.3.3). Catalysed by ornithine carbamoyltransferase: GM3709_926.
2) L-Citrulline + L-Aspartate => N-(L-Arginino)succinate. ATP + L-Citrulline + L-Aspartate <=> AMP + Diphosphate + N-(L-Arginino)succinate (R01954, EC 6.3.4.5). Catalysed by argininosuccinate synthase: GM3709_1201.
3) N-(L-Arginino)succinate => L-Arginine + Fumarate. N-(L-Arginino)succinate <=> Fumarate + L-Arginine (R01086, EC 4.3.2.1). Catalysed by argininosuccinate lyase: GM3709_624.

[Cysteine biosynthesis, serine => cysteine (module M00021, complete in this genome)]
1) L-Serine => O-Acetyl-L-serine. L-Serine + Acetyl-CoA <=> O-Acetyl-L-serine + CoA (R00586, EC 2.3.1.30). Catalysed by serine O-acetyltransferase: GM3709_2849.
2) O-Acetyl-L-serine + Hydrogen sulfide => L-Cysteine. O-Acetyl-L-serine + Hydrogen sulfide <=> L-Cysteine + Acetate (R00897, EC 2.5.1.47). Catalysed by cysteine synthase: GM3709_1531, GM3709_35.

[Histidine biosynthesis, PRPP => histidine (module M00026, partly present)]
1) 5-Phospho-alpha-D-ribose 1-diphosphate => 1-(5-Phospho-D-ribosyl)-ATP. 1-(5-Phospho-D-ribosyl)-ATP + Diphosphate <=> ATP + 5-Phospho-alpha-D-ribose 1-diphosphate (R01071, EC 2.4.2.17). Catalysed by ATP phosphoribosyltransferase: GM3709_2943; ATP phosphoribosyltransferase regulatory subunit: GM3709_57.
2) 1-(5-Phospho-D-ribosyl)-ATP => Phosphoribosyl-AMP. 1-(5-Phospho-D-ribosyl)-ATP + H2O <=> Phosphoribosyl-AMP + Diphosphate (R04035, EC 3.6.1.31). Catalysed by phosphoribosyl-AMP cyclohydrolase / phosphoribosyl-ATP pyrophosphohydrolase: GM3709_1698.
3) Phosphoribosyl-AMP => 5-(5-Phospho-D-ribosylaminoformimino)-1-(5-phosphoribosyl)-imidazole-4-carboxamide. Phosphoribosyl-AMP + H2O <=> 5-(5-Phospho-D-ribosylaminoformimino)-1-(5-phosphoribosyl)-imidazole-4-carboxamide (R04037, EC 3.5.4.19). Catalysed by phosphoribosyl-AMP cyclohydrolase / phosphoribosyl-ATP pyrophosphohydrolase: GM3709_1698.
4) 5-(5-Phospho-D-ribosylaminoformimino)-1-(5-phosphoribosyl)-imidazole-4-carboxamide <=> N-(5'-Phospho-D-1'-ribulosylformimino)-5-amino-1-(5''-phospho-D-ribosyl)-4-imidazolecarboxamide (R04640, EC 5.3.1.16). Catalysed by phosphoribosylformimino-5-aminoimidazole carboxamide ribotide isomerase: GM3709_2058.
5) N-(5'-Phospho-D-1'-ribulosylformimino)-5-amino-1-(5''-phospho-D-ribosyl)-4-imidazolecarboxamide => D-erythro-1-(Imidazol-4-yl)glycerol 3-phosphate. N-(5'-Phospho-D-1'-ribulosylformimino)-5-amino-1-(5''-phospho-D-ribosyl)-4-imidazolecarboxamide + L-Glutamine <=> D-erythro-1-(Imidazol-4-yl)glycerol 3-phosphate + 1-(5'-Phosphoribosyl)-5-amino-4-imidazolecarboxamide + L-Glutamate (R04558, EC 4.3.2.10). Catalysed by imidazole glycerol-phosphate synthase subunit HisF: GM3709_143; imidazole glycerol-phosphate synthase subunit HisH: GM3709_2828.
6) D-erythro-1-(Imidazol-4-yl)glycerol 3-phosphate => 3-(Imidazol-4-yl)-2-oxopropyl phosphate. D-erythro-1-(Imidazol-4-yl)glycerol 3-phosphate <=> 3-(Imidazol-4-yl)-2-oxopropyl phosphate + H2O (R03457, EC 4.2.1.19). Catalysed by imidazoleglycerol-phosphate dehydratase: GM3709_301.
7) 3-(Imidazol-4-yl)-2-oxopropyl phosphate => L-Histidinol phosphate. L-Histidinol phosphate + 2-Oxoglutarate <=> 3-(Imidazol-4-yl)-2-oxopropyl phosphate + L-Glutamate (R03243, EC 2.6.1.9). Catalysed by histidinol-phosphate aminotransferase: GM3709_910.
8) L-Histidinol phosphate => L-Histidinol. Reaction R03013. No gene is listed for this step.
9) L-Histidinol => L-Histidinal. L-Histidinol + NAD+ <=> L-Histidinal + NADH + H+ (R03012, EC 1.1.1.23). Catalysed by histidinol dehydrogenase: GM3709_155.
10) L-Histidinal => L-Histidine. L-Histidinal + H2O + NAD+ <=> L-Histidine + NADH + H+ (R01163, EC 1.1.1.23). Catalysed by histidinol dehydrogenase: GM3709_155.

[Shikimate pathway, phosphoenolpyruvate + erythrose-4P => chorismate (module M00022, partly present)]
1) Phosphoenolpyruvate + D-Erythrose 4-phosphate => 2-Dehydro-3-deoxy-D-arabino-heptonate 7-phosphate. Phosphoenolpyruvate + D-Erythrose 4-phosphate + H2O <=> 2-Dehydro-3-deoxy-D-arabino-heptonate 7-phosphate + Orthophosphate (R01826, EC 2.5.1.54). Catalysed by 3-deoxy-7-phosphoheptulonate synthase: GM3709_1276.
2) 2-Dehydro-3-deoxy-D-arabino-heptonate 7-phosphate => 3-Dehydroquinate. 2-Dehydro-3-deoxy-D-arabino-heptonate 7-phosphate <=> 3-Dehydroquinate + Orthophosphate (R03083, EC 4.2.3.4). Catalysed by 3-dehydroquinate synthase: GM3709_2109.
3) 3-Dehydroquinate => 3-Dehydroshikimate. 3-Dehydroquinate <=> 3-Dehydroshikimate + H2O (R03084, EC 4.2.1.10). Catalysed by 3-dehydroquinate dehydratase II: GM3709_584.
4) 3-Dehydroshikimate => Shikimate. Reaction R02413. No gene is listed for this step.
5) Shikimate => Shikimate 3-phosphate. ATP + Shikimate <=> ADP + Shikimate 3-phosphate (R02412, EC 2.7.1.71). Catalysed by shikimate kinase: GM3709_957.
6) Shikimate 3-phosphate => 5-O-(1-Carboxyvinyl)-3-phosphoshikimate. Phosphoenolpyruvate + Shikimate 3-phosphate <=> Orthophosphate + 5-O-(1-Carboxyvinyl)-3-phosphoshikimate (R03460, EC 2.5.1.19). Catalysed by 3-phosphoshikimate 1-carboxyvinyltransferase: GM3709_2047.
7) 5-O-(1-Carboxyvinyl)-3-phosphoshikimate => Chorismate. 5-O-(1-Carboxyvinyl)-3-phosphoshikimate <=> Chorismate + Orthophosphate (R01714, EC 4.2.3.5). Catalysed by chorismate synthase: GM3709_1997.

[Phenylalanine biosynthesis, chorismate => phenylpyruvate => phenylalanine (module M00024, partly present)]
1) Chorismate <=> Prephenate (R01715, EC 5.4.99.5). Catalysed by chorismate mutase: GM3709_590.
2) Prephenate => Phenylpyruvate. Prephenate <=> Phenylpyruvate + H2O + CO2 (R01373, EC 4.2.1.51). Catalysed by prephenate dehydratase: GM3709_2052.
3) Phenylpyruvate => L-Phenylalanine. L-Phenylalanine + 2-Oxoglutarate <=> Phenylpyruvate + L-Glutamate (R00694, EC 2.6.1.1, 2.6.1.9). Catalysed by aspartate aminotransferase: GM3709_569; histidinol-phosphate aminotransferase: GM3709_910.

[Isoleucine biosynthesis, pyruvate => 2-oxobutanoate (module M00535, partly present)]
1) Pyruvate => (R)-2-Methylmalate. Reaction R07399. No gene is listed for this step.
2) (R)-2-Methylmalate => 2-Methylmaleate. (R)-2-Methylmalate <=> 2-Methylmaleate + H2O (R03896, EC 4.2.1.35). Catalysed by 3-isopropylmalate/(R)-2-methylmalate dehydratase large subunit: GM3709_3119; 3-isopropylmalate/(R)-2-methylmalate dehydratase small subunit: GM3709_304.
3) 2-Methylmaleate => D-erythro-3-Methylmalate. 2-Methylmaleate + H2O <=> D-erythro-3-Methylmalate (R03898, EC 4.2.1.35). Catalysed by 3-isopropylmalate/(R)-2-methylmalate dehydratase large subunit: GM3709_3119; 3-isopropylmalate/(R)-2-methylmalate dehydratase small subunit: GM3709_304.
4) D-erythro-3-Methylmalate => 2-Oxobutanoate. 2-Oxobutanoate + CO2 + NADH + H+ <=> D-erythro-3-Methylmalate + NAD+ (R00994, EC 1.1.1.85). Catalysed by 3-isopropylmalate dehydrogenase: GM3709_162.

[Formaldehyde assimilation, ribulose monophosphate pathway (module M00345, partly present)]
1) D-Ribulose 5-phosphate + Formaldehyde <=> D-arabino-Hex-3-ulose 6-phosphate. Reaction R05338. No gene is listed for this step.
2) D-arabino-Hex-3-ulose 6-phosphate <=> D-Fructose 6-phosphate. Reaction R05339. No gene is listed for this step.
3) D-Fructose 6-phosphate <=> D-Fructose 1,6-bisphosphate. ATP + D-Fructose 6-phosphate <=> ADP + D-Fructose 1,6-bisphosphate (R00756, EC 2.7.1.11). Catalysed by ATP-dependent phosphofructokinase / diphosphate-dependent phosphofructokinase: GM3709_968.
4) D-Fructose 1,6-bisphosphate <=> D-Glyceraldehyde 3-phosphate. D-Fructose 1,6-bisphosphate <=> Glycerone phosphate + D-Glyceraldehyde 3-phosphate (R01068, EC 4.1.2.13). Catalysed by fructose-bisphosphate aldolase, class II: GM3709_197.

[Further reactions]
  N-Succinyl-2-L-amino-6-oxoheptanedioate => N-Succinyl-LL-2,6-diaminoheptanedioate. N-Succinyl-LL-2,6-diaminoheptanedioate + 2-Oxoglutarate <=> N-Succinyl-2-L-amino-6-oxoheptanedioate + L-Glutamate (R04475, EC 2.6.1.17). Catalysed by acetylornithine/N-succinyldiaminopimelate aminotransferase: GM3709_2833.
  L-Homocysteine => L-Methionine. 5-Methyltetrahydrofolate + L-Homocysteine <=> Tetrahydrofolate + L-Methionine (R00946, EC 2.1.1.13). Catalysed by 5-methyltetrahydrofolate--homocysteine methyltransferase: GM3709_2999.
  L-Methionine => S-Adenosyl-L-methionine. Orthophosphate + Diphosphate + S-Adenosyl-L-methionine <=> ATP + L-Methionine + H2O (R00177, EC 2.5.1.6). Catalysed by S-adenosylmethionine synthetase: GM3709_552.
  3-Phospho-D-glycerate <=> 3-Phosphonooxypyruvate. 3-Phospho-D-glycerate + NAD+ <=> 3-Phosphonooxypyruvate + NADH + H+ (R01513, EC 1.1.1.95). Catalysed by D-3-phosphoglycerate dehydrogenase / 2-oxoglutarate reductase: GM3709_1180.
  3-(4-Hydroxyphenyl)pyruvate => L-Tyrosine. L-Tyrosine + 2-Oxoglutarate <=> 3-(4-Hydroxyphenyl)pyruvate + L-Glutamate (R00734, EC 2.6.1.1, 2.6.1.9). Catalysed by aspartate aminotransferase: GM3709_569; histidinol-phosphate aminotransferase: GM3709_910.
  L-Arogenate => L-Phenylalanine. L-Arogenate <=> L-Phenylalanine + H2O + CO2 (R00691, EC 4.2.1.51). Catalysed by prephenate dehydratase: GM3709_2052.
  D-Ribose 5-phosphate => 5-Phospho-alpha-D-ribose 1-diphosphate. ATP + D-Ribose 5-phosphate <=> AMP + 5-Phospho-alpha-D-ribose 1-diphosphate (R01049, EC 2.7.6.1). Catalysed by ribose-phosphate pyrophosphokinase: GM3709_1665, GM3709_1996.
  3-Methyl-2-oxobutanoic acid => alpha-Isopropylmalate. alpha-Isopropylmalate + CoA <=> Acetyl-CoA + 3-Methyl-2-oxobutanoic acid + H2O (R01213, EC 2.3.3.13). Catalysed by 2-isopropylmalate synthase: GM3709_14, GM3709_1837.
  alpha-Isopropylmalate => (2R,3S)-3-Isopropylmalate. (2R,3S)-3-Isopropylmalate <=> alpha-Isopropylmalate (R10170, EC 4.2.1.33). Catalysed by 3-isopropylmalate/(R)-2-methylmalate dehydratase large subunit: GM3709_3119; 3-isopropylmalate/(R)-2-methylmalate dehydratase small subunit: GM3709_304.
  (2R,3S)-3-Isopropylmalate => 4-Methyl-2-oxopentanoate. (2R,3S)-3-Isopropylmalate + NAD+ <=> 4-Methyl-2-oxopentanoate + CO2 + NADH + H+ (R10052, EC 1.1.1.85). Catalysed by 3-isopropylmalate dehydrogenase: GM3709_162.
  L-Aspartate <=> Oxaloacetate. L-Aspartate + 2-Oxoglutarate <=> Oxaloacetate + L-Glutamate (R00355, EC 2.6.1.1). Catalysed by aspartate aminotransferase: GM3709_569.
  L-Aspartate => L-Asparagine. ATP + L-Aspartate + L-Glutamine + H2O <=> AMP + Diphosphate + L-Asparagine + L-Glutamate (R00578, EC 6.3.5.4). Catalysed by asparagine synthase (glutamine-hydrolysing): GM3709_26.
  L-Glutamate => L-Glutamine. ATP + L-Glutamate + Ammonia <=> ADP + Orthophosphate + L-Glutamine (R00253, EC 6.3.1.2). Catalysed by glutamine synthetase: GM3709_1933, GM3709_2220.
  L-Glutamine => L-Glutamate. 2 L-Glutamate + NADP+ <=> L-Glutamine + 2-Oxoglutarate + NADPH + H+ (R00114, EC 1.4.1.13). Catalysed by glutamate synthase (NADPH) small chain: GM3709_3471.
  Glycine <=> L-Serine. 5,10-Methylenetetrahydrofolate + Glycine + H2O <=> Tetrahydrofolate + L-Serine (R00945, EC 2.1.2.1). Catalysed by glycine hydroxymethyltransferase: GM3709_3530.
  (S)-1-Pyrroline-5-carboxylate => L-Proline. L-Proline + NAD+ <=> (S)-1-Pyrroline-5-carboxylate + NADH + H+ (R01248, EC 1.5.1.2). Catalysed by pyrroline-5-carboxylate reductase: GM3709_3473.
  O-Phospho-L-serine => L-Cysteine. O-Phospho-L-serine + Hydrogen sulfide <=> L-Cysteine + Orthophosphate (R07274, EC 2.5.1.47). Catalysed by cysteine synthase: GM3709_1531, GM3709_35.
  L-Histidinol => L-Histidine. L-Histidinol + 2 NAD+ + H2O <=> L-Histidine + 2 NADH + 2 H+ (R01158, EC 1.1.1.23). Catalysed by histidinol dehydrogenase: GM3709_155.
  L-Leucine <=> 4-Methyl-2-oxopentanoate. L-Leucine + 2-Oxoglutarate <=> 4-Methyl-2-oxopentanoate + L-Glutamate (R01090, EC 2.6.1.42). Catalysed by branched-chain amino acid aminotransferase: GM3709_1769.

[Modules complete in this genome]
  Lysine biosynthesis, DAP aminotransferase pathway, aspartate => lysine (M00527)
  Valine/isoleucine biosynthesis, pyruvate => valine / 2-oxobutanoate => isoleucine (M00019)
  Cysteine biosynthesis, serine => cysteine (M00021)
  Tryptophan biosynthesis, chorismate => tryptophan (M00023)
  Ornithine biosynthesis, glutamate => ornithine (M00028)
  Citrate cycle, first carbon oxidation, oxaloacetate => 2-oxoglutarate (M00010)
  Glycolysis, core module involving three-carbon compounds (M00002)
  PRPP biosynthesis, ribose-5P => PRPP (M00005)
  Pentose phosphate pathway, non-oxidative phase, fructose-6P => ribose-5P (M00007)
  Proline biosynthesis, glutamate => proline (M00015)
  Threonine biosynthesis, aspartate => homoserine => threonine (M00018)
  Leucine biosynthesis, 2-oxoisovalerate => 2-oxoisocaproate (M00432)
  Arginine biosynthesis, ornithine => arginine (M00844)
